Lactobacillus acidophilus strain ATCC 53544 (Tjmoutinho/Lactobacillus): D-Glutamine and D-glutamate metabolism
Organism: Lactobacillus acidophilus
3 reactions and 3 genes.
The model file names no subsystems; reactions are grouped by the subsystem or pathway that their identifiers have in BiGG, VMH, KEGG or MetaCyc, so a group may be only a fragment of its pathway.

- L-Glutamate ⇌ D-Glutamate in the cytosol. glutamate racemase (EC 5.1.1.3), encoded by 1579__SBML_DOTQSBML_DOT__peg_._739 or 1579__SBML_DOTQSBML_DOT__peg_._1154.
- ATP + D-Glutamate + UDP-N-acetylmuramoyl-L-alanine → ADP + Phosphate + H+ + UDP-N-acetylmuramoyl-L-alanyl-D-glutamate in the cytosol. UDP-N-acetylmuramoyl-L-alanine:D-glutamate ligase(ADP-forming) (EC 6.3.2.9), encoded by 1579__SBML_DOTQSBML_DOT__peg_._1112.
- ATP + L-Alanine + UDP-MurNAc → ADP + Phosphate + H+ + UDP-N-acetylmuramoyl-L-alanine in the cytosol. UDP-N-acetylmuramate:L-alanine ligase (ADP-forming) (EC 6.3.2.8), no gene assigned.